One subsystem of blankName (saracardoso/Metabolic_Models), a genome-scale metabolic model of Homo sapiens: 74 reactions and 66 genes.

1. MAR00453, EC 1.1.1.1, 1.1.1.2, 1.1.1.21, 1.1.1.72
   glyceraldehyde + H+ + NADPH => glycerol + NADP+  (cytosol)
   Genes: AKR1B1 or AKR1A1 or ADH6 or ADH1A or ADH7 or ADH1B or ADH5 or AKR1B10 or ADH4 or ADH1C
   Evidence: PMID 11716357, 6753936, 6815419, 8916913, 9693960 Closed in the default model.

2. MAR00456, EC 1.2.1.3
   glyceraldehyde + H2O + NAD+ => glycerate + 2 H+ + NADH  (cytosol)
   Genes: ALDH3A2 or ALDH2 or ALDH1B1 or ALDH9A1 or ALDH7A1
   Evidence: PMID 12705826, 170276, 6189823, 6285247, 8155713 Closed in the default model.

3. MAR00458, EC 1.1.1.1, 1.1.1.2, 1.1.1.21, 1.1.1.72
   glycerol + NADP+ => glyceraldehyde + H+ + NADPH  (mitochondria)
   Genes: AKR1B1 or AKR1A1 or ADH6 or ADH1A or ADH7 or ADH1B or ADH5 or AKR1B10 or ADH4 or ADH1C
   Evidence: PMID 11716357, 6753936, 6815419, 8916913, 9693960 Closed in the default model.

4. MAR00459, EC 1.2.1.3
   glyceraldehyde + H2O + NAD+ => glycerate + 2 H+ + NADH  (mitochondria)
   Genes: ALDH3A2 or ALDH2 or ALDH1B1 or ALDH9A1 or ALDH7A1
   Evidence: PMID 12705826, 170276, 6189823, 6285247, 8155713 Closed in the default model.

5. MAR00486, EC 2.3.1.15
   lauroyl-CoA + sn-glycerol-3-phosphate => 1-acylglycerol-3P-laur + CoA  (cytosol)
   Genes: GPAM or GPAT3 or GPAT4 or GPAT2
   Evidence: PMID 12573444, 17170135, 17389595

6. MAR00487, EC 2.3.1.15
   sn-glycerol-3-phosphate + tridecanoyl-CoA => 1-acylglycerol-3P-tridec + CoA  (cytosol)
   Genes: GPAM or GPAT3 or GPAT4 or GPAT2
   Evidence: PMID 12573444, 17170135, 17389595

7. MAR00488, EC 2.3.1.15
   myristoyl-CoA + sn-glycerol-3-phosphate => 1-acylglycerol-3P-myrist + CoA  (cytosol)
   Genes: GPAM or GPAT3 or GPAT4 or GPAT2
   Evidence: PMID 12573444, 17170135, 17389595

8. MAR00489, EC 2.3.1.15
   (9E)-tetradecenoyl-CoA + sn-glycerol-3-phosphate => 1-acylglycerol-3P-9-tetrade + CoA  (cytosol)
   Genes: GPAM or GPAT3 or GPAT4 or GPAT2
   Evidence: PMID 12573444, 17170135, 17389595

9. MAR00490, EC 2.3.1.15
   (7Z)-tetradecenoyl-CoA + sn-glycerol-3-phosphate => 1-acylglycerol-3P-7-tetrade + CoA  (cytosol)
   Genes: GPAM or GPAT3 or GPAT4 or GPAT2
   Evidence: PMID 12573444, 17170135, 17389595

10. MAR00491, EC 2.3.1.15
   5-tetradecenoyl-CoA + sn-glycerol-3-phosphate => 1-acylglycerol-3P-5-tetrade + CoA  (cytosol)
   Genes: GPAM or GPAT3 or GPAT4 or GPAT2
   Evidence: PMID 12573444, 17170135, 17389595

11. MAR00492, EC 2.3.1.15
   pentadecanoyl-CoA + sn-glycerol-3-phosphate => 1-acylglycerol-3P-pentade + CoA  (cytosol)
   Genes: GPAM or GPAT3 or GPAT4 or GPAT2
   Evidence: PMID 12573444, 17170135, 17389595

12. MAR00493, EC 2.3.1.15
   palmitoyl-CoA + sn-glycerol-3-phosphate => 1-acylglycerol-3P-palm + CoA  (cytosol)
   Genes: GPAM or GPAT3 or GPAT4 or GPAT2
   Evidence: PMID 12573444, 17170135, 17389595

13. MAR00494, EC 2.3.1.15
   palmitoleoyl-CoA + sn-glycerol-3-phosphate => 1-acylglycerol-3P-palmn + CoA  (cytosol)
   Genes: GPAM or GPAT3 or GPAT4 or GPAT2
   Evidence: PMID 12573444, 17170135, 17389595 Closed in the default model.

14. MAR00495, EC 2.3.1.15
   7-hexadecenoyl-CoA + sn-glycerol-3-phosphate => 1-acylglycerol-3P-7-hexade + CoA  (cytosol)
   Genes: GPAM or GPAT3 or GPAT4 or GPAT2
   Evidence: PMID 12573444, 17170135, 17389595

15. MAR00496, EC 2.3.1.15
   heptadecanoyl-CoA + sn-glycerol-3-phosphate => 1-acylglycerol-3P-heptade + CoA  (cytosol)
   Genes: GPAM or GPAT3 or GPAT4 or GPAT2
   Evidence: PMID 12573444, 17170135, 17389595

16. MAR00497, EC 2.3.1.15
   (10Z)-heptadecenoyl-CoA + sn-glycerol-3-phosphate => 1-acylglycerol-3P-10-heptade + CoA  (cytosol)
   Genes: GPAM or GPAT3 or GPAT4 or GPAT2
   Evidence: PMID 12573444, 17170135, 17389595

17. MAR00498, EC 2.3.1.15
   9-heptadecenoyl-CoA + sn-glycerol-3-phosphate => 1-acylglycerol-3P-9-heptade + CoA  (cytosol)
   Genes: GPAM or GPAT3 or GPAT4 or GPAT2
   Evidence: PMID 12573444, 17170135, 17389595

18. MAR00499, EC 2.3.1.15
   sn-glycerol-3-phosphate + stearoyl-CoA => 1-acylglycerol-3P-stea + CoA  (cytosol)
   Genes: GPAM or GPAT3 or GPAT4 or GPAT2
   Evidence: PMID 12573444, 17170135, 17389595

19. MAR00500, EC 2.3.1.15
   (13Z)-octadecenoyl-CoA + sn-glycerol-3-phosphate => 1-acylglycerol-3P-13-octade + CoA  (cytosol)
   Genes: GPAM or GPAT3 or GPAT4 or GPAT2
   Evidence: PMID 12573444, 17170135, 17389595

20. MAR00501, EC 2.3.1.15
   cis-vaccenoyl-CoA + sn-glycerol-3-phosphate => 1-acylglycerol-3P-cis-vac + CoA  (cytosol)
   Genes: GPAM or GPAT3 or GPAT4 or GPAT2
   Evidence: PMID 12573444, 17170135, 17389595

21. MAR00502, EC 2.3.1.15
   oleoyl-CoA + sn-glycerol-3-phosphate => 1-acylglycerol-3P-ol + CoA  (cytosol)
   Genes: GPAM or GPAT3 or GPAT4 or GPAT2
   Evidence: PMID 12573444, 17170135, 17389595

22. MAR00503, EC 2.3.1.15
   (9E)-octadecenoyl-CoA + sn-glycerol-3-phosphate => 1-acylglycerol-3P-9-octade + CoA  (cytosol)
   Genes: GPAM or GPAT3 or GPAT4 or GPAT2
   Evidence: PMID 12573444, 17170135, 17389595

23. MAR00504, EC 2.3.1.15
   (7Z)-octadecenoyl-CoA + sn-glycerol-3-phosphate => 1-acylglycerol-3P-7-octade + CoA  (cytosol)
   Genes: GPAM or GPAT3 or GPAT4 or GPAT2
   Evidence: PMID 12573444, 17170135, 17389595

24. MAR00505, EC 2.3.1.15
   (6Z,9Z)-octadecadienoyl-CoA + sn-glycerol-3-phosphate => 1-acylglycerol-3P-6,9-octa + CoA  (cytosol)
   Genes: GPAM or GPAT3 or GPAT4 or GPAT2
   Evidence: PMID 12573444, 17170135, 17389595

25. MAR00506, EC 2.3.1.15
   nonadecanoyl-CoA + sn-glycerol-3-phosphate => 1-acylglycerol-3P-nanode + CoA  (cytosol)
   Genes: GPAM or GPAT3 or GPAT4 or GPAT2

26. MAR00507, EC 2.3.1.15
   eicosanoyl-CoA + sn-glycerol-3-phosphate => 1-acylglycerol-3P-eico + CoA  (cytosol)
   Genes: GPAM or GPAT3 or GPAT4 or GPAT2
   Evidence: PMID 12573444, 17170135, 17389595

27. MAR00508, EC 2.3.1.15
   (13Z)-eicosenoyl-CoA + sn-glycerol-3-phosphate => 1-acylglycerol-3P-13-eicose + CoA  (cytosol)
   Genes: GPAM or GPAT3 or GPAT4 or GPAT2
   Evidence: PMID 12573444, 17170135, 17389595

28. MAR00509, EC 2.3.1.15
   (11Z)-eicosenoyl-CoA + sn-glycerol-3-phosphate => 1-acylglycerol-3P-11-eico + CoA  (cytosol)
   Genes: GPAM or GPAT3 or GPAT4 or GPAT2
   Evidence: PMID 12573444, 17170135, 17389595

29. MAR00510, EC 2.3.1.15
   9-eicosenoyl-CoA + sn-glycerol-3-phosphate => 1-acylglycerol-3P-9-eicose + CoA  (cytosol)
   Genes: GPAM or GPAT3 or GPAT4 or GPAT2
   Evidence: PMID 12573444, 17170135, 17389595

30. MAR00511, EC 2.3.1.15
   (8Z,11Z)-eicosadienoyl-CoA + sn-glycerol-3-phosphate => 1-acylglycerol-3P-8,11-eico + CoA  (cytosol)
   Genes: GPAM or GPAT3 or GPAT4 or GPAT2
   Evidence: PMID 12573444, 17170135, 17389595

31. MAR00512, EC 2.3.1.15
   (5Z,8Z,11Z)-eicosatrienoyl-CoA + sn-glycerol-3-phosphate => 1-acylglycerol-3P-5,8,11-eico + CoA  (cytosol)
   Genes: GPAM or GPAT3 or GPAT4 or GPAT2
   Evidence: PMID 12573444, 17170135, 17389595

32. MAR00513, EC 2.3.1.15
   heneicosanoyl-CoA + sn-glycerol-3-phosphate => 1-acylglycerol-3P-heneico + CoA  (cytosol)
   Genes: GPAM or GPAT3 or GPAT4 or GPAT2

33. MAR00514, EC 2.3.1.15
   docosanoyl-CoA + sn-glycerol-3-phosphate => 1-acylglycerol-3P-docosa + CoA  (cytosol)
   Genes: GPAM or GPAT3 or GPAT4 or GPAT2
   Evidence: PMID 12573444, 17170135, 17389595

34. MAR00515, EC 2.3.1.15
   (13Z)-docosenoyl-CoA + sn-glycerol-3-phosphate => 1-acylglycerol-3P-13-docose + CoA  (cytosol)
   Genes: GPAM or GPAT3 or GPAT4 or GPAT2
   Evidence: PMID 12573444, 17170135, 17389595

35. MAR00516, EC 2.3.1.15
   (11Z)-docosenoyl-CoA + sn-glycerol-3-phosphate => 1-acylglycerol-3P-11-docose + CoA  (cytosol)
   Genes: GPAM or GPAT3 or GPAT4 or GPAT2
   Evidence: PMID 12573444, 17170135, 17389595

36. MAR00517, EC 2.3.1.15
   sn-glycerol-3-phosphate + tricosanoyl-CoA => 1-acylglycerol-3P-trico + CoA  (cytosol)
   Genes: GPAM or GPAT3 or GPAT4 or GPAT2
   Evidence: PMID 12573444, 17170135, 17389595

37. MAR00518, EC 2.3.1.15
   sn-glycerol-3-phosphate + tetracosanoyl-CoA => 1-acylglycerol-3P-tetraco + CoA  (cytosol)
   Genes: GPAM or GPAT3 or GPAT4 or GPAT2
   Evidence: PMID 12573444, 17170135, 17389595

38. MAR00519, EC 2.3.1.15
   (15Z)-tetracosenoyl-CoA + sn-glycerol-3-phosphate => 1-acylglycerol-3P-15-tetra + CoA  (cytosol)
   Genes: GPAM or GPAT3 or GPAT4 or GPAT2
   Evidence: PMID 12573444, 17170135, 17389595

39. MAR00520, EC 2.3.1.15
   hexacosanoyl-CoA + sn-glycerol-3-phosphate => 1-acylglycerol-3P-hexacosa + CoA  (cytosol)
   Genes: GPAM or GPAT3 or GPAT4 or GPAT2
   Evidence: PMID 12573444, 17170135, 17389595

40. MAR00521, EC 2.3.1.15
   hexacosenoyl-CoA + sn-glycerol-3-phosphate => 1-acylglycerol-3P-hexecose + CoA  (cytosol)
   Genes: GPAM or GPAT3 or GPAT4 or GPAT2
   Evidence: PMID 12573444, 17170135, 17389595

41. MAR00522, EC 2.3.1.15
   linolenoyl-CoA + sn-glycerol-3-phosphate => 1-acylglycerol-3P-linolen + CoA  (cytosol)
   Genes: GPAM or GPAT3 or GPAT4 or GPAT2
   Evidence: PMID 12573444, 17170135, 17389595

42. MAR00523, EC 2.3.1.15
   (6Z,9Z,12Z,15Z)-octadecatetraenoyl-CoA + sn-glycerol-3-phosphate => 1-acylglycerol-3P-6,9,12,15-octa + CoA  (cytosol)
   Genes: GPAM or GPAT3 or GPAT4 or GPAT2
   Evidence: PMID 12573444, 17170135, 17389595

43. MAR00524, EC 2.3.1.15
   (8Z,11Z,14Z,17Z)-eicosatetraenoyl-CoA + sn-glycerol-3-phosphate => 1-acylglycerol-3P-8,11,14,17-eico + CoA  (cytosol)
   Genes: GPAM or GPAT3 or GPAT4 or GPAT2
   Evidence: PMID 12573444, 17170135, 17389595

44. MAR00525, EC 2.3.1.15
   (5Z,8Z,11Z,14Z,17Z)-eicosapentaenoyl-CoA + sn-glycerol-3-phosphate => 1-acylglycerol-3P-5,8,11,14,17-eico + CoA  (cytosol)
   Genes: GPAM or GPAT3 or GPAT4 or GPAT2
   Evidence: PMID 12573444, 17170135, 17389595

45. MAR00526, EC 2.3.1.15
   (7Z,10Z,13Z,16Z,19Z)-docosapentaenoyl-CoA + sn-glycerol-3-phosphate => 1-acylglycerol-3P-7,10,13,16,19-docosa + CoA  (cytosol)
   Genes: GPAM or GPAT3 or GPAT4 or GPAT2
   Evidence: PMID 12573444, 17170135, 17389595

46. MAR00527, EC 2.3.1.15
   (9Z,12Z,15Z,18Z,21Z)-tetracosapentaenoyl-CoA + sn-glycerol-3-phosphate => 1-acylglycerol-3P-9,12,15,18,21-tetra + CoA  (cytosol)
   Genes: GPAM or GPAT3 or GPAT4 or GPAT2
   Evidence: PMID 12573444, 17170135, 17389595

47. MAR00528, EC 2.3.1.15
   (6Z,9Z,12Z,15Z,18Z,21Z)-tetracosahexaenoyl-CoA + sn-glycerol-3-phosphate => 1-acylglycerol-3P-6,9,12,15,18,21-tetra + CoA  (cytosol)
   Genes: GPAM or GPAT3 or GPAT4 or GPAT2
   Evidence: PMID 12573444, 17170135, 17389595

48. MAR00529, EC 2.3.1.15
   (4Z,7Z,10Z,13Z,16Z,19Z)-docosahexaenoyl-CoA + sn-glycerol-3-phosphate => 1-acylglycerol-3P-4,7,10,13,16,19-doco + CoA  (cytosol)
   Genes: GPAM or GPAT3 or GPAT4 or GPAT2
   Evidence: PMID 12573444, 17170135, 17389595

49. MAR00530, EC 2.3.1.15
   (11Z,14Z,17Z)-eicosatrienoyl-CoA + sn-glycerol-3-phosphate => 1-acylglycerol-3P-11,14,17-eico + CoA  (cytosol)
   Genes: GPAM or GPAT3 or GPAT4 or GPAT2
   Evidence: PMID 12573444, 17170135, 17389595

50. MAR00531, EC 2.3.1.15
   13,16,19-docosatrienoyl-CoA + sn-glycerol-3-phosphate => 1-acylglycerol-3P-13,16,19-doco + CoA  (cytosol)
   Genes: GPAM or GPAT3 or GPAT4 or GPAT2
   Evidence: PMID 12573444, 17170135, 17389595

51. MAR00532, EC 2.3.1.15
   10,13,16,19-docosatetraenoyl-CoA + sn-glycerol-3-phosphate => 1-acylglycerol-3P-10,13,16,19-doco + CoA  (cytosol)
   Genes: GPAM or GPAT3 or GPAT4 or GPAT2
   Evidence: PMID 12573444, 17170135, 17389595

52. MAR00533, EC 2.3.1.15
   12,15,18,21-tetracosatetraenoyl-CoA + sn-glycerol-3-phosphate => 1-acylglycerol-3P-12,15,18,21-tetra + CoA  (cytosol)
   Genes: GPAM or GPAT3 or GPAT4 or GPAT2
   Evidence: PMID 12573444, 17170135, 17389595

53. MAR00534, EC 2.3.1.15
   linoleoyl-CoA + sn-glycerol-3-phosphate => 1-acylglycerol-3P-lin + CoA  (cytosol)
   Genes: GPAM or GPAT3 or GPAT4 or GPAT2
   Evidence: PMID 12573444, 17170135, 17389595

54. MAR00535, EC 2.3.1.15
   gamma-linolenoyl-CoA + sn-glycerol-3-phosphate => 1-acylglycerol-3P-gamma-lin + CoA  (cytosol)
   Genes: GPAM or GPAT3 or GPAT4 or GPAT2
   Evidence: PMID 12573444, 17170135, 17389595

55. MAR00536, EC 2.3.1.15
   dihomo-gamma-linolenoyl-CoA + sn-glycerol-3-phosphate => 1-acylglycerol-3P-dihomo-gamma + CoA  (cytosol)
   Genes: GPAM or GPAT3 or GPAT4 or GPAT2
   Evidence: PMID 12573444, 17170135, 17389595

56. MAR00537, EC 2.3.1.15
   arachidonyl-CoA + sn-glycerol-3-phosphate => 1-acylglycerol-3P-arach + CoA  (cytosol)
   Genes: GPAM or GPAT3 or GPAT4 or GPAT2
   Evidence: PMID 12573444, 17170135, 17389595

57. MAR00538, EC 2.3.1.15
   (7Z,10Z,13Z,16Z)-docosatetraenoyl-CoA + sn-glycerol-3-phosphate => 1-acylglycerol-3P-7,10,13,16-docosa + CoA  (cytosol)
   Genes: GPAM or GPAT3 or GPAT4 or GPAT2
   Evidence: PMID 12573444, 17170135, 17389595

58. MAR00539, EC 2.3.1.15
   (9Z,12Z,15Z,18Z)-tetracosatetraenoyl-CoA + sn-glycerol-3-phosphate => 1-acylglycerol-3P-9,12,15,18-tetraco + CoA  (cytosol)
   Genes: GPAM or GPAT3 or GPAT4 or GPAT2
   Evidence: PMID 12573444, 17170135, 17389595

59. MAR00540, EC 2.3.1.15
   (6Z,9Z,12Z,15Z,18Z)-tetracosapentaenoyl-CoA + sn-glycerol-3-phosphate => 1-acylglycerol-3P-6,9,12,15,18-tetraco + CoA  (cytosol)
   Genes: GPAM or GPAT3 or GPAT4 or GPAT2
   Evidence: PMID 12573444, 17170135, 17389595

60. MAR00541, EC 2.3.1.15
   (4Z,7Z,10Z,13Z,16Z)-docosapentaenoyl-CoA + sn-glycerol-3-phosphate => 1-acylglycerol-3P-4,7,10,13,16-docosa + CoA  (cytosol)
   Genes: GPAM or GPAT3 or GPAT4 or GPAT2
   Evidence: PMID 12573444, 17170135, 17389595

61. MAR00542, EC 2.3.1.15
   (11Z,14Z)-eicosadienoyl-CoA + sn-glycerol-3-phosphate => 1-acylglycerol-3P-11,14-eicosa + CoA  (cytosol)
   Genes: GPAM or GPAT3 or GPAT4 or GPAT2
   Evidence: PMID 12573444, 17170135, 17389595

62. MAR00543, EC 2.3.1.15
   (13Z,16Z)-docosadienoyl-CoA + sn-glycerol-3-phosphate => 1-acylglycerol-3P-13,16-docosa + CoA  (cytosol)
   Genes: GPAM or GPAT3 or GPAT4 or GPAT2
   Evidence: PMID 12573444, 17170135, 17389595

63. MAR00544, EC 2.3.1.15
   10,13,16-docosatrienoyl-CoA + sn-glycerol-3-phosphate => 1-acylglycerol-3P-10,13,16-docosa + CoA  (cytosol)
   Genes: GPAM or GPAT3 or GPAT4 or GPAT2
   Evidence: PMID 12573444, 17170135, 17389595

64. MAR00673, EC 2.7.1.94
   1-acylglycerol-LD-TG1 pool + ATP => ADP + H+ + 1-acylglycerol-3P pool  (cytosol)
   Genes: AGK

65. MAR00588, EC 2.3.1.51
   1-acylglycerol-3P pool + acyl-CoA pool => CoA + phosphatidate-LD-TAG pool  (cytosol)
   Genes: ABHD5 or AGPAT4 or MBOAT2 or AGPAT5 or AGPAT3 or AGPAT2 or MBOAT1 or LCLAT1 or AGPAT1
   Evidence: PMID 16620771

66. MAR00596, EC 3.1.3.4
   H2O + phosphatidate-LD-TAG pool => 1,2-diacylglycerol-LD-TAG pool + Pi  (cytosol)
   Genes: PLPP1 or LPIN2 or PLPPR2 or PLPPR4 or PLPPR3 or LPIN3 or LPIN1 or PLPP2 or PLPP5 or PLPP3 or PLPP4
   Evidence: PMID 15258914, 8403799 Closed in the default model.

67. MAR00674, EC 2.7.1.94
   1-acylglycerol-LD-PC pool + ATP => ADP + H+ + 1-acylglycerol-3P pool  (cytosol)
   Genes: AGK

68. MAR00675, EC 2.7.1.94
   1-acylglycerol-LD-PE pool + ATP => ADP + H+ + 1-acylglycerol-3P pool  (cytosol)
   Genes: AGK

69. MAR00676, EC 2.7.1.94
   1-acylglycerol-LD-PS pool + ATP => ADP + H+ + 1-acylglycerol-3P pool  (cytosol)
   Genes: AGK

70. MAR00677, EC 2.7.1.94
   1-acylglycerol-LD-PI pool + ATP => ADP + H+ + 1-acylglycerol-3P pool  (cytosol)
   Genes: AGK

71. MAR00678, EC 2.7.1.94
   1-acylglycerol-LD-SM pool + ATP => ADP + H+ + 1-acylglycerol-3P pool  (cytosol)
   Genes: AGK

72. MAR04296, EC 4.2.3.2
   ethanolamine-phosphate + H2O => acetaldehyde + H+ + NH3 + Pi  (cytosol)
   Genes: ETNPPL
   Evidence: PMID 5498429 Closed in the default model.

73. MAR04390, EC 3.1.3.1
   DHAP + H2O => glycerone + Pi  (extracellular)
   Genes: ALPL or ALPP or ALPG or ALPI
   Evidence: PMID 1730777, 3042787 Closed in the default model.

74. MAR05254, EC 3.1.1.4
   H2O + PC-LD pool => 2-lysolecithin pool + H+ + fatty acid pool  (lysosome)
   Genes: PLA2G10 or PLA2G3 or PLA2G4C or PLA2G4A or PLA2G2D or PLA2G12A or PLA2G5 or PLA2G12B or PLA2G2F or PLA2G4D or PLB1 or PLA2G4F or JMJD7-PLA2G4B or PLA2G1B or PLAAT3 or PLA2G6 or PLA2G2C or PLA2G4E or PLA2G2A or PLA2G2E or PLA2G4B
   Evidence: PMID 11275266, 14744027, 7356635 Closed in the default model.

Genes: AKR1B1, AKR1A1, ADH6, ADH1A, ADH7, ADH1B, ADH5, AKR1B10, ADH4, ADH1C, ALDH3A2, ALDH2, ALDH1B1, ALDH9A1, ALDH7A1, GPAM, GPAT3, GPAT4, GPAT2, ABHD5, AGPAT4, MBOAT2, AGPAT5, AGPAT3, AGPAT2, MBOAT1, LCLAT1, AGPAT1, PLPP1, LPIN2, PLPPR2, PLPPR4, PLPPR3, LPIN3, LPIN1, PLPP2, PLPP5, PLPP3, PLPP4, AGK, ETNPPL, ALPL, ALPP, ALPG, ALPI, PLA2G10, PLA2G3, PLA2G4C, PLA2G4A, PLA2G2D, PLA2G12A, PLA2G5, PLA2G12B, PLA2G2F, PLA2G4D, PLB1, PLA2G4F, JMJD7-PLA2G4B, PLA2G1B, PLAAT3, PLA2G6, PLA2G2C, PLA2G4E, PLA2G2A, PLA2G2E, PLA2G4B

Subsystem: Glycerolipid metabolism